Fatty Acid Degradation in an organism or community that the file does not name
Subsystem of SRR9275557.asm1 (Gibbons-Lab/2021_microbiome_course_data), a genome-scale metabolic model of an organism or community that the file does not name. It holds 3 reactions and 7 genes.
The model file names no subsystems; reactions are grouped by the subsystem or pathway that their identifiers have in BiGG, VMH, KEGG or MetaCyc, so a group may be only a fragment of its pathway.

reaction | equation | compartment | EC | gene rule | PMID
Fatty acid  CoA ligase  tetradecanoate | ATP + CoA + Tetradecanoate (n-C14:0) → AMP + Diphosphate + Tetradecanoyl-CoA (n-C14:0CoA) | cytosol | - | k141_11_18 or k141_17_15 or k141_21_11 or k141_35_49 or k141_48_26 | -
3 hydroxyacyl CoA dehydratase  3 hydroxybutanoyl CoA | (S)-3-Hydroxybutanoyl-CoA ⇌ (R)-3-Hydroxybutyryl-CoA | cytosol | - | k141_52_15 | -
R hydroxy acyl CoA thioesterase  C40 | (R)-3-Hydroxybutyryl-CoA + H2O → (R)-3-Hydroxybutanoate + CoA + H+ | cytosol | - | k141_17_82 | -

Genes: k141_11_18, k141_17_15, k141_21_11, k141_35_49, k141_48_26, k141_52_15, k141_17_82